Other glycan degradation - Streptococcus agalactiae 2603 (serotype V)
KEGG pathway sag00511
Organism: Streptococcus agalactiae 2603 (serotype V) (Prokaryotes > Bacteria > Bacilli > Streptococcus)
Derived from the reference map by orthology, which does not show that the pathway is active here.
Class: Metabolism > Glycan biosynthesis and metabolism

## Genes
- SAG1932: neuraminidase-related protein [K01186; EC 3.2.1.18]
